Fatty acid oxidation in Enterococcus faecalis SF100
Subsystem of AGORA2 Enterococcus faecalis SF100, a genome-scale metabolic model of Enterococcus faecalis SF100, version 2.01. It holds 3 reactions and 5 genes.

- Acetyl-CoA + ATP + Bicarbonate → ADP + H+ + Malonyl-CoA + phosphate in the cytosol. Acetyl Coenzyme A Carboxylase (EC 6.4.1.2), encoded by UKY_RS04980. Rhea 11311; KEGG R00742; MetaNetX MNXR95219.
- acyl carrier protein + Malonyl-CoA ⇌ CoA + Malonyl-[acyl-carrier protein] in the cytosol. Malonyl Coenzyme A-Acp Transacylase (EC 2.3.1.85), encoded by UKY_RS17645. MetaNetX MNXR35619.
- acyl carrier protein + Acetyl-CoA ⇌ Acetyl-ACP + CoA in the cytosol. Acetyl Coenzyme A Acp Transacylase (EC 2.3.1.38), encoded by UKY_RS17660 and (UKY_RS17635 or UKY_RS06275). MetaNetX MNXR35617.

Genes: UKY_RS04980, UKY_RS17660, UKY_RS17635, UKY_RS06275, UKY_RS17645